One subsystem of SRR9205696.asm1 (Gibbons-Lab/2021_microbiome_course_data), a genome-scale metabolic model of an organism or community that the file does not name: 5 reactions and 4 genes.
The model file names no subsystems; reactions are grouped by the subsystem or pathway that their identifiers have in BiGG, VMH, KEGG or MetaCyc, so a group may be only a fragment of its pathway.

- Formamide + H2O => Formate + Ammonium in the cytosol. FORAMD (EC 3.5.1.49), no gene assigned.
- 2-Inosose + ATP => ADP + Dihydroxyacetone phosphate + 2 H+ + Malonate semialdehyde in the cytosol. Inositol catabolic reactions  lumped, encoded by k141_14_293.
- Alpha L Arabinan + 3 H2O => 3 L-Arabinose in the extracellular space. Alpha N arabinofuranosidase, encoded by k141_30_21.
- Beta D glucose 6 phosphate <=> Beta D Glucose 1 phosphate in the cytosol. B phosphoglucomutase (EC 5.4.2.6), encoded by k141_20_20.
- FADH2 [cytosol] + 2 H+ [extracellular space] + Menaquinone 7 [cytosol] => FAD [cytosol] + 2 H+ [cytosol] + Menaquinol 7 [cytosol]. Succinate dehydrogenase, encoded by k141_35_105.

Subsystem: Carbohydrates and related molecules